# Cardiolipin Biosynthesis CL(18:0/20:5(5Z,8Z,11Z,14Z,17Z)/22:5(4Z,7Z,10Z,13Z,16Z)/20:3(11Z,14Z,17Z)) (SMP0651161)

Organism: Rattus norvegicus
Category: Metabolite Pathway / Metabolic

## Summary
Cardiolipin (CL) is an important component of the inner mitochondrial membrane where it constitutes about 20% of the total lipid composition. It is essential for the optimal function of numerous enzymes that are involved in mitochondrial energy metabolism (Wikipedia). Cardiolipin biosynthesis occurs mainly in the mitochondria, but there also exists an alternative synthesis route for CDP-diacylglycerol that takes place in the endoplasmic reticulum. This second route may supplement this pathway. All membrane-localized enzymes are coloured dark green in the image. First, dihydroxyacetone phosphate (or glycerone phosphate) from glycolysis is used by the cytosolic enzyme glycerol-3-phosphate dehydrogenase [NAD(+)] to synthesize sn-glycerol 3-phosphate. Second, the mitochondrial outer membrane enzyme glycerol-3-phosphate acyltransferase esterifies an acyl-group to the sn-1 position of sn-glycerol 3-phosphate to form 1-acyl-sn-glycerol 3-phosphate (lysophosphatidic acid or LPA). Third, the enzyme 1-acyl-sn-glycerol-3-phosphate acyltransferase converts LPA into phosphatidic acid (PA or 1,2-diacyl-sn-glycerol 3-phosphate) by esterifying an acyl-group to the sn-2 position of the glycerol backbone. PA is then transferred to the inner mitochondrial membrane to continue cardiolipin synthesis. Fourth, magnesium-dependent phosphatidate cytidylyltransferase catalyzes the conversion of PA into CDP-diacylglycerol. Fifth, CDP-diacylglycerol--glycerol-3-phosphate 3-phosphatidyltransferase synthesizes phosphatidylglycerophosphate (PGP). Sixth, phosphatidylglycerophosphatase and protein-tyrosine phosphatase dephosphorylates PGP to form phosphatidylglycerol (PG). Last, cardiolipin synthase catalyzes the synthesis of cardiolipin by transferring a phosphatidyl group from a second CDP-diacylglycerol to PG. It requires a divalent metal cation cofactor.

## References
PMID 15057822, PMID 22673903, PMID 15489334, PMID 15632090